Peptidoglycan biosynthesis - Listeria monocytogenes 10403S (serotype 1/2a)
KEGG pathway lmt00550
Organism: Listeria monocytogenes 10403S (serotype 1/2a) (Prokaryotes > Bacteria > Bacilli > Listeria)
Derived from the reference map by orthology, which does not show that the pathway is active here.
Class: Metabolism > Glycan biosynthesis and metabolism

Reactions:
  UDP-N-acetyl-alpha-D-glucosamine => UDP-N-acetyl-3-(1-carboxyvinyl)-D-glucosamine. Phosphoenolpyruvate + UDP-N-acetyl-alpha-D-glucosamine <=> UDP-N-acetyl-3-(1-carboxyvinyl)-D-glucosamine + Orthophosphate (R00660, EC 2.5.1.7). Catalysed by UDP-N-acetylglucosamine 1-carboxyvinyltransferase: LMRG_01722, LMRG_01695.
  UDP-N-acetyl-3-(1-carboxyvinyl)-D-glucosamine => UDP-N-acetylmuramate. UDP-N-acetylmuramate + NAD+ <=> UDP-N-acetyl-3-(1-carboxyvinyl)-D-glucosamine + NADH + H+ (R03191, EC 1.3.1.98). Catalysed by UDP-N-acetylmuramate dehydrogenase: LMRG_00872.
  UDP-N-acetylmuramate => UDP-N-acetylmuramoyl-L-alanine. ATP + UDP-N-acetylmuramate + L-Alanine <=> ADP + Orthophosphate + UDP-N-acetylmuramoyl-L-alanine (R03193, EC 6.3.2.8). Catalysed by UDP-N-acetylmuramate--alanine ligase: LMRG_01361.
  UDP-N-acetylmuramoyl-L-alanine => UDP-N-acetylmuramoyl-L-alanyl-D-glutamate. ATP + UDP-N-acetylmuramoyl-L-alanine + D-Glutamate <=> ADP + Orthophosphate + UDP-N-acetylmuramoyl-L-alanyl-D-glutamate (R02783, EC 6.3.2.9). Catalysed by UDP-N-acetylmuramoylalanine--D-glutamate ligase: LMRG_01185.
  UDP-N-acetylmuramoyl-L-alanyl-gamma-D-glutamyl-L-lysine + D-Alanyl-D-alanine => UDPMurNAc(oyl-L-Ala-D-gamma-Glu-L-Lys-D-Ala-D-Ala). ATP + UDP-N-acetylmuramoyl-L-alanyl-gamma-D-glutamyl-L-lysine + D-Alanyl-D-alanine <=> ADP + Orthophosphate + UDPMurNAc(oyl-L-Ala-D-gamma-Glu-L-Lys-D-Ala-D-Ala) (R04573, EC 6.3.2.10). Catalysed by UDP-N-acetylmuramoyl-tripeptide--D-alanyl-D-alanine ligase: LMRG_02279.
  UDPMurNAc(oyl-L-Ala-D-gamma-Glu-L-Lys-D-Ala-D-Ala) + di-trans,poly-cis-Undecaprenyl phosphate => MurAc(oyl-L-Ala-D-gamma-Glu-L-Lys-D-Ala-D-Ala)-diphospho-undecaprenol. UDPMurNAc(oyl-L-Ala-D-gamma-Glu-L-Lys-D-Ala-D-Ala) + di-trans,poly-cis-Undecaprenyl phosphate <=> UMP + MurAc(oyl-L-Ala-D-gamma-Glu-L-Lys-D-Ala-D-Ala)-diphospho-undecaprenol (R05629, EC 2.7.8.13). Catalysed by phospho-N-acetylmuramoyl-pentapeptide-transferase: LMRG_01186.
  MurAc(oyl-L-Ala-D-gamma-Glu-L-Lys-D-Ala-D-Ala)-diphospho-undecaprenol => Undecaprenyl-diphospho-N-acetylmuramoyl-(N-acetylglucosamine)-L-alanyl-gamma-D-glutamyl-L-lysyl-D-alanyl-D-alanine. MurAc(oyl-L-Ala-D-gamma-Glu-L-Lys-D-Ala-D-Ala)-diphospho-undecaprenol + UDP-N-acetyl-alpha-D-glucosamine <=> Undecaprenyl-diphospho-N-acetylmuramoyl-(N-acetylglucosamine)-L-alanyl-gamma-D-glutamyl-L-lysyl-D-alanyl-D-alanine + UDP (R05662, EC 2.4.1.227). Catalysed by UDP-N-acetylglucosamine--N-acetylmuramyl-(pentapeptide) pyrophosphoryl-undecaprenol N-acetylglucosamine transferase: LMRG_01184.
  UDP-N-acetylmuramoyl-L-alanyl-D-glutamate => UDP-N-acetylmuramoyl-L-alanyl-gamma-D-glutamyl-meso-2,6-diaminopimelate. ATP + UDP-N-acetylmuramoyl-L-alanyl-D-glutamate + meso-2,6-Diaminoheptanedioate <=> ADP + Orthophosphate + UDP-N-acetylmuramoyl-L-alanyl-gamma-D-glutamyl-meso-2,6-diaminopimelate (R02788, EC 6.3.2.13). Catalysed by UDP-N-acetylmuramoyl-L-alanyl-D-glutamate--2,6-diaminopimelate ligase: LMRG_01187.
  UDP-N-acetylmuramoyl-L-alanyl-gamma-D-glutamyl-meso-2,6-diaminopimelate + D-Alanyl-D-alanine => UDP-N-acetylmuramoyl-L-alanyl-D-glutamyl-6-carboxy-L-lysyl-D-alanyl-D-alanine. ATP + UDP-N-acetylmuramoyl-L-alanyl-gamma-D-glutamyl-meso-2,6-diaminopimelate + D-Alanyl-D-alanine <=> ADP + Orthophosphate + UDP-N-acetylmuramoyl-L-alanyl-D-glutamyl-6-carboxy-L-lysyl-D-alanyl-D-alanine (R04617, EC 6.3.2.10). Catalysed by UDP-N-acetylmuramoyl-tripeptide--D-alanyl-D-alanine ligase: LMRG_02279.
  UDP-N-acetylmuramoyl-L-alanyl-D-glutamyl-6-carboxy-L-lysyl-D-alanyl-D-alanine + di-trans,poly-cis-Undecaprenyl phosphate => Undecaprenyl-diphospho-N-acetylmuramoyl-L-alanyl-D-glutamyl-meso-2,6-diaminopimeloyl-D-alanyl-D-alanine. UDP-N-acetylmuramoyl-L-alanyl-D-glutamyl-6-carboxy-L-lysyl-D-alanyl-D-alanine + di-trans,poly-cis-Undecaprenyl phosphate <=> UMP + Undecaprenyl-diphospho-N-acetylmuramoyl-L-alanyl-D-glutamyl-meso-2,6-diaminopimeloyl-D-alanyl-D-alanine (R05630, EC 2.7.8.13). Catalysed by phospho-N-acetylmuramoyl-pentapeptide-transferase: LMRG_01186.
  Undecaprenyl-diphospho-N-acetylmuramoyl-L-alanyl-D-glutamyl-meso-2,6-diaminopimeloyl-D-alanyl-D-alanine => Undecaprenyl-diphospho-N-acetylmuramoyl-(N-acetylglucosamine)-L-alanyl-D-glutamyl-meso-2,6-diaminopimeloyl-D-alanyl-D-alanine. Undecaprenyl-diphospho-N-acetylmuramoyl-L-alanyl-D-glutamyl-meso-2,6-diaminopimeloyl-D-alanyl-D-alanine + UDP-N-acetyl-alpha-D-glucosamine <=> Undecaprenyl-diphospho-N-acetylmuramoyl-(N-acetylglucosamine)-L-alanyl-D-glutamyl-meso-2,6-diaminopimeloyl-D-alanyl-D-alanine + UDP (R05032, EC 2.4.1.227). Catalysed by UDP-N-acetylglucosamine--N-acetylmuramyl-(pentapeptide) pyrophosphoryl-undecaprenol N-acetylglucosamine transferase: LMRG_01184.
  UDP-N-acetyl-3-(1-carboxyvinyl)-D-glucosamine => UDP-N-acetylmuramate. UDP-N-acetylmuramate + NADP+ <=> UDP-N-acetyl-3-(1-carboxyvinyl)-D-glucosamine + NADPH + H+ (R03192, EC 1.3.1.98). Catalysed by UDP-N-acetylmuramate dehydrogenase: LMRG_00872.
  D-Alanine <=> D-Alanyl-D-alanine. ATP + 2 D-Alanine <=> ADP + Orthophosphate + D-Alanyl-D-alanine (R01150, EC 6.3.2.4). Catalysed by D-alanine-D-alanine ligase: LMRG_02278.
  di-trans,poly-cis-Undecaprenol => di-trans,poly-cis-Undecaprenyl phosphate. ATP + di-trans,poly-cis-Undecaprenol <=> ADP + di-trans,poly-cis-Undecaprenyl phosphate (R05626, EC 2.7.1.66). Catalysed by undecaprenol kinase: LMRG_00916.
  trans,trans-Farnesyl diphosphate => di-trans,poly-cis-Undecaprenyl diphosphate. trans,trans-Farnesyl diphosphate + 8 Isopentenyl diphosphate <=> di-trans,poly-cis-Undecaprenyl diphosphate + 8 Diphosphate (R06447, EC 2.5.1.31). Catalysed by undecaprenyl diphosphate synthase: LMRG_00765.
  di-trans,poly-cis-Undecaprenyl diphosphate => di-trans,poly-cis-Undecaprenyl phosphate. di-trans,poly-cis-Undecaprenyl diphosphate + H2O <=> di-trans,poly-cis-Undecaprenyl phosphate + Orthophosphate (R05627, EC 3.6.1.27). Catalysed by undecaprenyl-diphosphatase: LMRG_01166, LMRG_01343.

Other genes on the map:
  LMRG_01039: penicillin binding protein 1A [K05366; EC 2.4.99.28, 3.4.16.4]
  LMRG_01603: hypothetical protein [K12555; EC 2.4.99.28, 3.4.16.4]
  LMRG_01188: penicillin binding protein 2B [K08724]
  LMRG_00890: hypothetical protein [K21465]
  LMRG_01942: D-alanyl-D-alanine carboxypeptidase [K07258; EC 3.4.16.4]
  LMRG_01002: D-alanyl-D-alanine carboxypeptidase [K07260; EC 3.4.17.14]
